Proteasome - Streptomyces sp. CA-256286
KEGG pathway stcz03050
Organism: Streptomyces sp. CA-256286 (Prokaryotes > Bacteria > Actinomycetota > Streptomyces)
Projected from a reference pathway through KEGG orthologs, so not all of it need apply to this organism.
Only part of this genome's gene assignments is listed here.
Class: Genetic Information Processing > Folding, sorting and degradation

The proteasome is a protein-destroying apparatus involved in many essential cellular functions, such as regulation of cell cycle, cell differentiation, signal transduction pathways, antigen processing for appropriate immune responses, stress signaling, inflammatory responses, and apoptosis. It is capable of degrading a variety of cellular proteins in a rapid and timely fashion and most substrate proteins are modified by ubiquitin before their degradation by the proteasome. The proteasome is a large protein complex consisting of a proteolytic core called the 20S particle and ancillary factors that regulate its activity in various ways. The most common form is the 26S proteasome containing one 20S core particle and two 19S regulatory particles that enable the proteasome to degrade ubiquitinated proteins by an ATP-dependent mechanism. Another form is the immunoproteasome containing two 11S regulatory particles, PA28 alpha and PA28 beta, which are induced by interferon gamma under the conditions of intensified immune response. Other regulatory particles include PA28 gamma and PA200. Although PA28 gamma also belongs to a family of activators of the 20S proteasome, it is localized within the nucleus and forms a homoheptamer. PA28 gamma has been implicated in the regulation of cell cycle progression and apoptosis. PA200 has been identified as a large nuclear protein that stimulates proteasomal hydrolysis of peptides.

Genes
* prcA (JHY03_10780): proteasome alpha subunit [K03432; EC 3.4.25.1]
* prcB (JHY03_10790): proteasome beta subunit [K03433; EC 3.4.25.1]
